P1_F1 (Mvgnu/glyclact): Glycine and Serine Metabolism
Organism: an organism or community that the file does not name
15 reactions and 19 genes.
The model file names no subsystems; reactions are grouped by the subsystem or pathway that their identifiers have in BiGG, VMH, KEGG or MetaCyc, so a group may be only a fragment of its pathway.

reaction | equation | compartment | EC | gene rule | PMID
4-hydroxy-L-threonine aldolase | 4-Hydroxy-L-threonine <-> Glycolaldehyde + Glycine | cytosol | - | AFOLCCFP_03916 | -
Glycine hydroxymethyltransferase, reversible | L-Serine + 5,6,7,8-Tetrahydrofolate <-> Glycine + H2O + 5,10-Methylenetetrahydrofolate | cytosol | 2.1.2.1 | AFOLCCFP_01127 | -
Glycine C-acetyltransferase | Acetyl-CoA + Glycine <-> L-2-Amino-3-oxobutanoate + CoA | cytosol | 2.3.1.29, 2.3.1.37 | AFOLCCFP_04674 | -
(S)-alpha-hydroxyglutarate dehydrogenase | (S)-2-Hydroxyglutarate + NAD+ <-> 2-Oxoglutarate + H+ + NADH | cytosol | 1.1.1.272, 1.1.1.399 | - | -
D-serine dehydrogenase | NADP+ + D-Serine <-> 2-Aminomalonate semialdehyde + H+ + NADPH | cytosol | - | AFOLCCFP_02102 | -
L-serine dehydrogenase | NADP+ + L-Serine <-> 2-Aminomalonate semialdehyde + H+ + NADPH | cytosol | 1.1.1.276 | AFOLCCFP_02102 | -
Glycerate kinase | ATP + (R)-Glycerate -> D-Glycerate 2-phosphate + ADP + H+ | cytosol | 2.7.1.165, 2.7.1.31 | AFOLCCFP_01025 | -
Phosphoglycerate dehydrogenase | 3-Phospho-D-glycerate + NAD+ -> 3-Phosphohydroxypyruvate + H+ + NADH | cytosol | 1.1.1.95 | AFOLCCFP_00103 | -
Phosphoserine transaminase | 3-Phosphohydroxypyruvate + L-Glutamate -> 2-Oxoglutarate + O-Phospho-L-serine | cytosol | 2.6.1.52 | AFOLCCFP_03214 | -
Phosphoserine phosphatase (L-serine) | H2O + O-Phospho-L-serine -> Phosphate + L-Serine | cytosol | 3.1.3.3 | AFOLCCFP_01893 | -
L-serine deaminase | L-Serine -> Ammonium + Pyruvate | cytosol | 4.3.1.15, 4.3.1.17, 4.3.1.19 | AFOLCCFP_00987 or AFOLCCFP_01022 or AFOLCCFP_01385 or AFOLCCFP_02884 or AFOLCCFP_03636 | -
Phospho-L-serine phosphatase (periplasmic) | H2O + O-Phospho-L-serine -> Phosphate + L-Serine | periplasm | 3.1.3.3 | AFOLCCFP_03386 or AFOLCCFP_04174 | -
Sarcosine oxidase | H2O + O2 + Sarcosine -> Formaldehyde + Glycine + Hydrogen peroxide | cytosol | 1.5.3.1 | AFOLCCFP_02725 | -
D-serine deaminase | D-Serine -> Ammonium + Pyruvate | cytosol | 4.3.1.18 | AFOLCCFP_00876 | -
L-threonine dehydrogenase | NAD+ + L-Threonine -> L-2-Amino-3-oxobutanoate + H+ + NADH | cytosol | 1.1.1.103 | AFOLCCFP_01604 or AFOLCCFP_04675 | -

Genes: AFOLCCFP_03916, AFOLCCFP_02102, AFOLCCFP_01127, AFOLCCFP_04674, AFOLCCFP_01025, AFOLCCFP_00103, AFOLCCFP_03214, AFOLCCFP_01893, AFOLCCFP_03386, AFOLCCFP_04174, AFOLCCFP_02725, AFOLCCFP_00876, AFOLCCFP_00987, AFOLCCFP_01022, AFOLCCFP_01385, AFOLCCFP_02884, AFOLCCFP_03636, AFOLCCFP_01604, AFOLCCFP_04675